One subsystem of Gut microbiome atlas model msp_0956, a genome-scale metabolic model of Fusobacterium sp. clos 1 1 (metagenomic species pangenome msp_0956): 5 reactions.
The model file names no subsystems; reactions are grouped by the subsystem or pathway that their identifiers have in BiGG, VMH, KEGG or MetaCyc, so a group may be only a fragment of its pathway.

1. Acetyl-CoA:orthophosphate acetyltransferase, EC 2.3.1.8
   Phosphate + Acetyl-CoA + H+ <=> CoA + Acetylphosphate  (cytosol)

2. ATP:acetate phosphotransferase, EC 2.7.2.1, 2.7.2.15
   ADP + Acetylphosphate => ATP + Acetate + H+  (cytosol)

3. rxn01758
   H2O + NAD + 3-Sulfinoalanine => NADH + H+ + L-Cysteate  (cytosol)

4. 3-Sulfoalanine carboxy-lyase, EC 4.1.1.15, 4.1.1.29
   H+ + L-Cysteate => CO2 + Taurine  (cytosol)

5. 3-Sulfino-L-alanine carboxy-lyase, EC 4.1.1.15, 4.1.1.29
   H+ + 3-Sulfinoalanine => CO2 + Hypotaurine  (cytosol)

Subsystem: Taurine and hypotaurine metabolism